One subsystem of KBase model GCF_001267155.1, a genome-scale metabolic model of Spiroplasma litorale: 17 reactions and 17 genes.
The model file names no subsystems; reactions are grouped by the subsystem or pathway that their identifiers have in BiGG, VMH, KEGG or MetaCyc, so a group may be only a fragment of its pathway.

- H2O + Salicin-6P → beta-D-Glucose 6-phosphate + Saligenin in the cytosol. Salicin 6-phosphate glucohydrolase (EC 3.2.1.86), encoded by SLITO_RS03695 and SLITO_RS03055 and SLITO_RS03325.
- beta-D-Glucose 6-phosphate ⇌ D-fructose-6-phosphate in the cytosol. beta-D-Glucose 6-phosphate ketol-isomerase (EC 5.3.1.9), encoded by SLITO_RS01275.
- D-glucose-6-phosphate ⇌ beta-D-Glucose 6-phosphate in the cytosol. alpha-D-Glucose 6-phosphate ketol-isomerase (EC 5.1.3.15, 5.3.1.9), encoded by SLITO_RS01275.
- NAD + Phosphate + Glyceraldehyde3-phosphate ⇌ NADH + H+ + 1,3-Bisphospho-D-glycerate in the cytosol. D-Glyceraldehyde-3-phosphate:NAD+ oxidoreductase(phosphorylating) (EC 1.2.1.12, 1.2.1.59), encoded by SLITO_RS00955.
- ATP + 3-Phosphoglycerate ⇌ ADP + 1,3-Bisphospho-D-glycerate in the cytosol. ATP:3-phospho-D-glycerate 1-phosphotransferase (EC 2.7.2.3), encoded by SLITO_RS00960.
- NAD + L-Lactate ⇌ NADH + Pyruvate + H+ in the cytosol. (S)-Lactate:NAD+ oxidoreductase (EC 1.1.1.27), encoded by SLITO_RS00775.
- ATP + Pyruvate ⇌ ADP + Phosphoenolpyruvate + H+ in the cytosol. ATP:pyruvate 2-O-phosphotransferase (EC 2.7.1.40), encoded by SLITO_RS04670 and SLITO_RS04640.
- 2-Phospho-D-glycerate ⇌ H2O + Phosphoenolpyruvate in the cytosol. 2-phospho-D-glycerate hydro-lyase (phosphoenolpyruvate-forming) (EC 4.2.1.11), encoded by SLITO_RS04700.
- CO2 + Phosphoenolpyruvate + IDP → Oxaloacetate + ITP in the cytosol. ITP:oxaloacetate carboxy-lyase (adding ITP; phosphoenolpyruvate-forming) (EC 4.1.1.32), no gene assigned.
- Pyruvate + TPP + H+ → CO2 + 2-Hydroxyethyl-ThPP in the cytosol. pyruvate:thiamin diphosphate acetaldehydetransferase (decarboxylating) (EC 1.2.4.1, 2.2.1.6, 4.1.1.1), encoded by SLITO_RS02355 and SLITO_RS02350.
- Lipoamide + 2-Hydroxyethyl-ThPP ⇌ TPP + S-Acetyldihydrolipoamide in the cytosol. 2-(alpha-Hydroxyethyl)thiamine diphosphate:lipoamide (EC 1.2.4.1), encoded by SLITO_RS02355 and SLITO_RS02350.
- Acetyl-CoA + Dihydrolipoamide ⇌ CoA + S-Acetyldihydrolipoamide in the cytosol. acetyl-CoA:enzyme N6-(dihydrolipoyl)lysine S-acetyltransferase (EC 2.3.1.12), encoded by SLITO_RS02360.
- Glyceraldehyde3-phosphate ⇌ Glycerone-phosphate in the cytosol. D-glyceraldehyde-3-phosphate aldose-ketose-isomerase (EC 5.3.1.1), encoded by SLITO_RS04835.
- H2O + Arbutin-6P → Quinol + beta-D-Glucose 6-phosphate in the cytosol. Arbutin 6-phosphate glucohydrolase (EC 3.2.1.86), encoded by SLITO_RS03695 and SLITO_RS03055 and SLITO_RS03325.
- 2-Phospho-D-glycerate ⇌ 3-Phosphoglycerate in the cytosol. 2-Phospho-D-glycerate 2,3-phosphomutase (EC 5.4.2.1, 5.4.2.11, 5.4.2.12), encoded by SLITO_RS04825.
- NAD + Ethanol ⇌ NADH + H+ + Acetaldehyde in the cytosol. Ethanol:NAD+ oxidoreductase (EC 1.1.1.1, 1.1.1.71), encoded by SLITO_RS00435.
- H2O + NADP + Glyceraldehyde3-phosphate → NADPH + 2 H+ + 3-Phosphoglycerate in the cytosol. D-glyceraldehyde 3-phosphate:NADP+ oxidoreductase (EC 1.2.1.9), encoded by SLITO_RS01295.

Subsystem: Glycolysis / Gluconeogenesis